Alanine and aspartate metabolism in Photobacterium sp SKA34
Subsystem of AGORA2 Photobacterium sp SKA34, a genome-scale metabolic model of Photobacterium sp SKA34, version 2.01. It holds 10 reactions and 15 genes.
Reactions are grouped by the subsystem they have in other AGORA2 strains.

1. Alanine glyoxylate aminotransferase (irreversible), EC 2.6.1.44
   L-alanine + glyoxylate -> Glycine + Pyruvate  (cytoplasm)
   Genes: Photobacterium_sp_SKA34__.RAST.CDS.755 and Photobacterium_sp_SKA34__.RAST.CDS.755

2. Alanine dehydrogenase (EC 1.4.1.1)
   L-alanine + Water + Nicotinamide adenine dinucleotide <-> proton + Nicotinamide adenine dinucleotide - reduced + Ammonium + Pyruvate  (cytoplasm)
   Genes: Photobacterium_sp_SKA34__.RAST.CDS.1723 or Photobacterium_sp_SKA34__.RAST.CDS.3321

3. Alanine Racemase, EC 5.1.1.1
   L-alanine <-> D-alanine  (cytoplasm)
   Genes: Photobacterium_sp_SKA34__.RAST.CDS.30

4. D-alanine--D-alanine ligase (EC 6.3.2.4)
   2 D-alanine + ATP -> ADP + D-Alanyl-D-alanine + proton + hydrogenphosphate  (cytoplasm)

5. Argininosuccinate Lyase, EC 4.3.2.1
   N(omega)-(L-Arginino)succinate <-> L-arginine + Fumarate  (cytoplasm)
   Genes: Photobacterium_sp_SKA34__.RAST.CDS.4510

6. Argininosuccinate Synthase, EC 6.3.4.5
   L-aspartate + ATP + L-citrulline -> AMP + N(omega)-(L-Arginino)succinate + proton + Diphosphate  (cytoplasm)
   Genes: Photobacterium_sp_SKA34__.RAST.CDS.4509

7. Asparagine Synthase (Glutamine-Hydrolysing), EC 6.3.5.4
   L-aspartate + ATP + L-glutamine + Water -> AMP + L-asparagine + L-glutamate + proton + Diphosphate  (cytoplasm)
   Genes: Photobacterium_sp_SKA34__.RAST.CDS.3383 or Photobacterium_sp_SKA34__.RAST.CDS.1065

8. L-Asparagine Amidohydrolase / Cyanoamino Acid Metabolism / Nitrogen Metabolism Ec:3.5.1.1 Ec:3.5.1.38
   L-asparagine + Water -> L-aspartate + Ammonium  (cytoplasm)
   Genes: Photobacterium_sp_SKA34__.RAST.CDS.4156

9. L-aspartase, EC 4.3.1.1
   L-aspartate -> Fumarate + Ammonium  (cytoplasm)
   Genes: Photobacterium_sp_SKA34__.RAST.CDS.97

10. Aspartate Transaminase, EC 2.6.1.1
   2-Oxoglutarate + L-aspartate <-> L-glutamate + Oxaloacetate  (cytoplasm)
   Genes: Photobacterium_sp_SKA34__.RAST.CDS.2611 or Photobacterium_sp_SKA34__.RAST.CDS.2898 or Photobacterium_sp_SKA34__.RAST.CDS.4539 or Photobacterium_sp_SKA34__.RAST.CDS.1657 or Photobacterium_sp_SKA34__.RAST.CDS.1906